A KEGG organism pathway
Organism: Proteus mirabilis CYPV1 (Prokaryotes > Bacteria > Enterobacteria > Proteus)
Derived from the reference map by orthology, which does not show that the pathway is active here.
Only part of this genome's gene assignments is listed here.

Genes
  secA (AOB99_12135): preprotein translocase subunit SecA [K03070; EC 7.4.2.8]
  secD (AOB99_03220): preprotein translocase subunit SecD [K03072]
  secE (AOB99_15210): preprotein translocase subunit SecE [K03073]
  secG (AOB99_01510): preprotein translocase subunit SecG [K03075]
  secY (AOB99_00775): preprotein translocase subunit SecY [K03076]
  AOB99_11510: signal peptidase I [K03100; EC 3.4.21.89]
  lspA (AOB99_02945): lipoprotein signal peptidase [K03101; EC 3.4.23.36]
  AOB99_04655: signal recognition particle [K03106; EC 3.6.5.4]
  yajC (AOB99_03215): preprotein translocase subunit YajC [K03210]

The pathway described above: Protein export - Proteus mirabilis CYPV1
KEGG pathway pvl03060
Class: Genetic Information Processing > Folding, sorting and degradation
